Glycerophospholipid metabolism in Rothia dentocariosa ATCC 17931
Subsystem of 762948.4 (emmamglass/PATHGENN), a genome-scale metabolic model of Rothia dentocariosa ATCC 17931. It holds 12 reactions and 10 genes.
The model file names no subsystems; reactions are grouped by the subsystem or pathway that their identifiers have in BiGG, VMH, KEGG or MetaCyc, so a group may be only a fragment of its pathway.
The model names genes by KEGG entries, such as rdn:HMPREF0733_11191. These are probably homologs, not this organism's own genes.

- 2 Phosphatidylglycerol ⇌ Cardiolipin + Glycerol in the cytosol. cardiolipin synthase (EC 2.7.8.-), encoded by rdn:HMPREF0733_11191 or xph:XppCFBP6546_13635.
- Glycerophosphoethanolamine + H2O → Aminoethanol + H+ + Glycerol-3-phosphate in the cytosol. Glycerophosphodiester phosphodiesterase (Glycerophosphoethanolamine) (EC 3.1.4.2, 3.1.4.46), encoded by rdn:HMPREF0733_10790.
- NAD + Glycerol-3-phosphate ⇌ Glycerone-phosphate + NADH + H+ in the cytosol. 1.1.1.8-RXN (EC 1.1.1.94), encoded by rdn:HMPREF0733_12142.
- NADP + Glycerol-3-phosphate ⇌ NADPH + H+ + Glycerone-phosphate in the cytosol. Glycerol-3-Phosphate Dehydrogenase (Nad(P)+)-(Nadp) (EC 1.1.1.94), encoded by rdn:HMPREF0733_12142.
- FAD + Glycerol-3-phosphate ⇌ Glycerone-phosphate + FADH2 in the cytosol. RXN-6841 (EC 1.1.5.3, 1.1.99.5), encoded by rdn:HMPREF0733_11644.
- Glycerol-3-phosphate + CDP-diacylglycerol ⇌ Phosphatidylglycerophosphate + CMP + H+ in the cytosol. CDPdiacylglycerol:sn-glycerol-3-phosphate 3-phosphatidyltransferase (EC 2.7.8.5), encoded by rdn:HMPREF0733_11575.
- CTP + Glycerol-3-phosphate ⇌ CDPglycerol + PPi in the cytosol. CTP:sn-glycerol-3-phosphate cytidylyltransferase (EC 2.7.7.39), encoded by rdn:HMPREF0733_11469.
- H2O + Phosphatidylethanolamine ⇌ H+ + Aminoethanol + 1,2-diacyl-sn-glycerol 3-phosphate in the cytosol. Phosphatidylethanolamine phosphatidohydrolase (EC 3.1.4.4), encoded by fsi:Flexsi_0525.
- CTP + 1,2-diacyl-sn-glycerol 3-phosphate ⇌ CDP-diacylglycerol + PPi in the cytosol. CTP:phosphatidate cytidyltransferase (EC 2.7.7.41), encoded by rdn:HMPREF0733_11538.
- Lecithin + H2O ⇌ H+ + Choline + 1,2-diacyl-sn-glycerol 3-phosphate in the cytosol. Phosphatidylcholine phosphatidohydrolase (EC 3.1.4.4), encoded by fsi:Flexsi_0525.
- Glycerophosphocholine + H2O → Choline + H+ + Glycerol-3-phosphate in the cytosol. Sn-Glycero-3-Phosphocholine Glycerophosphohydrolase (EC 3.1.4.2, 3.1.4.46), encoded by rdn:HMPREF0733_10790.
- ps_BS + H+ ⇌ Phosphatidylethanolamine + CO2 in the cytosol. Phsophatidyl-L-serine carboxy-lyase (EC 4.1.1.65), encoded by lwl:FHG68_12300.

Genes: rdn:HMPREF0733_11538, rdn:HMPREF0733_12142, rdn:HMPREF0733_11575, rdn:HMPREF0733_11469, rdn:HMPREF0733_11191, xph:XppCFBP6546_13635, rdn:HMPREF0733_10790, lwl:FHG68_12300, rdn:HMPREF0733_11644, fsi:Flexsi_0525